One subsystem of Model Exported from COBRA Toolbox (emilpaulitz/PCM), a genome-scale metabolic model of an organism or community that the file does not name: 3 reactions and 5 genes.

reaction | equation | compartment | EC | gene rule | PMID
S-methyl-5-thio-D-ribulose-1-phosphate hydro-lyase | S-Methyl-5-thio-D-ribulose 1-phosphate => H2O, water + 2,3-Diketo-5-methylthiopentyl-1-phosphate | chloroplast | 4.2.1.109 | KAF6260595.1 or KAF8058093.1 | -
2-hydroxy-5-(methylthio)-3-oxopent-1-enyl phosphate phosphohydrolase | H2O, water + 2-Hydroxy-3-keto-5-methylthiopentenyl-1-phosphate => Orthophosphate + 2 H+, proton + 1,2-Dihydroxy-5-(methylthio)pent-1-en-3-one | chloroplast | 3.1.3.77, 3.1.3.87 | Potri.011G118132 or Potri.011G118066 or Potri.001G399000 | -
2,3-diketo-5-methylthiopentyl-1-phosphate keto---enol-isomerase | 2,3-Diketo-5-methylthiopentyl-1-phosphate => 2-Hydroxy-3-keto-5-methylthiopentenyl-1-phosphate | chloroplast | 3.1.3.77, 5.3.2.5 | Potri.011G118132 or Potri.011G118066 or Potri.001G399000 | -

Subsystem: MetaCyc:S-methyl-5-thio-alpha-D-ribose 1-phosphate degradation I